Hyphomicrobium-nitrativorans (paromita98/RECONSTRUCTION-OF-GENOME-SCALE-METABOLIC-MODEL): heme b biosynthesis IV (Gram-positive bacteria)
Organism: Hyphomicrobium nitrativorans
3 reactions and 2 genes.

1. Uroporphyrinogen-III carboxy-lyase (rxn02288_c0), EC 4.1.1.37
   4 H+ + UroporphyrinogenIII -> 4 CO2 + CoproporphyrinogenIII  (cytosol)
   Genes: NC_022997_1_410316_411332

2. Uroporphyrinogen I carboxy-lyase (rxn03384_c0), EC 4.1.1.37
   4 H+ + UroporphyrinogenI -> 4 CO2 + CoproporphyrinogenI  (cytosol)
   Genes: NC_022997_1_410316_411332

3. coproporphyrin ferrochelatase (rxn46036_c0), EC 4.99.1.9
   Fe2+ + Coproporphyrin III -> 2 H+ + Fe-coproporphyrin III  (cytosol)
   Genes: NC_022997_1_2258277_2257279

Genes: NC_022997_1_410316_411332, NC_022997_1_2258277_2257279